# Nitrogen cycle - Polaromonas sp. Pch-P
KEGG pathway poo01310
Organism: Polaromonas sp. Pch-P (Prokaryotes > Bacteria > Betaproteobacteria > Polaromonas)
Projected from a reference pathway through KEGG orthologs, so not all of it need apply to this organism.
Class: Pathway map

This map is essentially the same as map00910 Nitrogen metabolism, but an emphasis here is how chemical compounds are transformed as a biogeochemical cycle and how different microorganisms are involved in specific transformation processes represented by KEGG module M numbers. They include: nitrogen fixation of converting atmospheric nitrogen to ammonia by diazotrophs, such as Rhizobium and Klebsiella, nitrification or oxidation of ammonia to nitrite and nitrate by denitrifying bacteria, such as Nitrosospira, denitrification or reduction of nitrate ultimately to molecular nitrogen by denitrifying bacteria, such as Pseudomonas, dissimilatory nitrate reduction from nitrate to ammonia by many bacteria including Enterobacteria, and annamox or anaerobic ammonium oxidation for conversion of nitrite and ammonium ion directly to molecular nitrogen by certain Planctomycetota. In the nitrogen cycle, eukaryotes are involved only in the energy-consuming assimilatory nitrate reduction. More details of organism groups responsible for each transformation step can be viewed from Taxonomy mapping.

Assimilatory nitrate reduction, nitrate => ammonia (module M00531, complete in this genome)
1) Nitrate => Nitrite. Nitrite + Acceptor + H2O <=> Nitrate + Reduced acceptor (R00798, EC 1.7.99.-). Catalysed by assimilatory nitrate reductase catalytic subunit: F7R28_16935.
2) Nitrite => Ammonia. Ammonia + 3 NAD+ + 2 H2O <=> Nitrite + 3 NADH + 3 H+ (R00787, EC 1.7.1.4). Catalysed by nitrite reductase [NAD(P)H] small subunit: nirD (F7R28_16930); nitrite reductase [NAD(P)H] large subunit: F7R28_16925. Alternatively: Ammonia + 3 NADP+ + 2 H2O <=> Nitrite + 3 NADPH + 3 H+ (R00789, EC 1.7.1.4). Catalysed by nitrite reductase [NAD(P)H] small subunit: nirD; nitrite reductase [NAD(P)H] large subunit: F7R28_16925.

Modules complete in this genome
  Assimilatory nitrate reduction, nitrate => ammonia (M00531)
